faecalibacterium_taiwanense (brovolia/bacmodel): L-tryptophan degradation VI (via tryptamine)
Organism: Faecalibacterium taiwanense
18 reactions and 1 gene.

reaction | equation | compartment | EC | gene rule | PMID
Tryptamine:oxygen oxidoreductase(deaminating)(flavin-containing) | H2O + O2 + Tryptamine → H2O2 + NH3 + Indoleacetaldehyde | cytosol | 1.4.3.4 | scaffold2_size492260_229 | -
Tyramine:oxygen oxidoreductase(deaminating)(flavin-containing) | H2O + O2 + Tyramine → H2O2 + NH3 + 4-Hydroxyphenylacetaldehyde | cytosol | 1.4.3.4 | scaffold2_size492260_229 | -
Aminoacetone:oxygen oxidoreductase(deaminating)(flavin-containing) | H2O + O2 + Aminoacetone → H2O2 + NH3 + 2-Oxopropanal | cytosol | 1.4.3.4 | scaffold2_size492260_229 | -
4-[(1R)-2-Amino-1-hydroxyethyl]-1,2-benzenediol:oxygen oxidoreductase(deaminating)(flavin-containing) | H2O + O2 + Arterenol → H2O2 + NH3 + 3,4-Dihydroxymandelaldehyde | cytosol | 1.4.3.4 | scaffold2_size492260_229 | -
Phenethylamine:oxygen oxidoreductase (deaminating) | H2O + O2 + Phenethylamine → H2O2 + NH3 + alpha-Tolualdehyde | cytosol | 1.4.3.4 | scaffold2_size492260_229 | -
5-Hydroxytryptamine:oxygen oxidoreductase(deaminating)(flavin-containing) | H2O + O2 + Serotonin → H2O2 + NH3 + 5-Hydroxyindoleacetaldehyde | cytosol | 1.4.3.4 | scaffold2_size492260_229 | -
4-[(1R)-1-Hydroxy-2-(methylamino)ethyl]-1,2-benzenediol:oxygen oxidoreductase(deaminating)(flavin-containing) | H2O + O2 + L-Adrenaline → H2O2 + 3,4-Dihydroxymandelaldehyde + Methanamine | cytosol | 1.4.3.4 | scaffold2_size492260_229 | -
N-Acetylputrescine:oxygen oxidoreductase(deaminating)(flavin-containing) | H2O + O2 + N-Acetylputrescine → H2O2 + NH3 + N4-Acetylaminobutanal | cytosol | 1.4.3.4 | scaffold2_size492260_229 | -
4-(2-Aminoethyl)-1,2-benzenediol:oxygen oxidoreductase(deaminating)(flavin-containing) | H2O + O2 + Dopamine → H2O2 + NH3 + Protocatechuatealdehyde | cytosol | 1.4.3.4 | scaffold2_size492260_229 | -
N-Methylhistamine:oxygen oxidoreductase (deaminating) (copper-containing) | H2O + O2 + 3-Methylhistamine → H2O2 + NH3 + Methylimidazoleacetaldehyde | cytosol | 1.4.3.4 | scaffold2_size492260_229 | -
3-Methoxytyramine:oxygen oxidoreductase (deaminating) (copper-containing) | H2O + O2 + 3-Methoxytyramine → H2O2 + NH3 + 3-Methoxy-4-hydroxyphenylacetaldehyde | cytosol | 1.4.3.4 | scaffold2_size492260_229 | -
L-Normetanephrine:oxygen oxidoreductase (deaminating) (copper-containing) | H2O + O2 + L-Normetanephrine → H2O2 + NH3 + 3-Methoxy-4-hydroxyphenylglycolaldehyde | cytosol | 1.4.3.4 | scaffold2_size492260_229 | -
L-Metanephrine:oxygen oxidoreductase (deaminating) (flavin-containing) | H2O + O2 + L-Metanephrine → H2O2 + Methanamine + 3-Methoxy-4-hydroxyphenylglycolaldehyde | cytosol | 1.4.3.4 | scaffold2_size492260_229 | -
3-Hydroxykynurenamine:oxygen oxidoreductase(deaminating)(flavin-containing) | O2 + 3-Hydroxykynurenamine → H2O2 + NH3 + Quinoline-4,8-diol | cytosol | 1.4.3.4 | scaffold2_size492260_229 | -
5-Hydroxykynurenamine:oxygen oxidoreductase(deaminating)(flavin-containing) | O2 + 5-Hydroxykynurenamine → H2O2 + NH3 + Quinoline-4,6-diol | cytosol | 1.4.3.4 | scaffold2_size492260_229 | -
didemethylcitalopram:oxygen oxidoreductase(deaminating)(flavin-containing) | H2O + O2 + Didemethylcitalopram → H2O2 + NH3 + Citalopram aldehyde | cytosol | 1.4.3.4 | scaffold2_size492260_229 | -
Citalopram:oxygen oxidoreductase(deaminating)(flavin-containing) | H2O + O2 + Citalopram → H2O2 + Citalopram aldehyde + (CH3)2NH | cytosol | 1.4.3.4 | scaffold2_size492260_229 | -
Demethylcitalopram:oxygen oxidoreductase(deaminating)(flavin-containing) | H2O + O2 + Demethylcitalopram → H2O2 + Methanamine + Citalopram aldehyde | cytosol | 1.4.3.4 | scaffold2_size492260_229 | -